Glyoxylate and dicarboxylate metabolism in an organism or community that the file does not name
Subsystem of SRR9205994.asm1 (Gibbons-Lab/2021_microbiome_course_data), a genome-scale metabolic model of an organism or community that the file does not name. It holds 4 reactions and 6 genes.
The model file names no subsystems; reactions are grouped by the subsystem or pathway that their identifiers have in BiGG, VMH, KEGG or MetaCyc, so a group may be only a fragment of its pathway.

- 4 Hydroxy 2 oxoglutarate <-> Glyoxylate + Pyruvate in the cytosol. 2-dehydro-3-deoxy-phosphogluconate aldolase (EC 4.1.3.16, 4.1.3.42), encoded by k141_101_26 and k141_98_297. Rhea 18169, 18170; KEGG R00470; MetaNetX MNXR97219.
- Glyoxylate + L-Serine <-> Glycine + Hydroxypyruvate in the cytosol. Serine-glyoxilate aminotransferase (EC 2.6.1.45), encoded by k141_37_132. Rhea 19125, 19126; KEGG R00588; MetaNetX MNXR104361.
- Glycolate + O2 -> Glyoxylate + Hydrogen peroxide in the cytosol. Glycolate oxidase (EC 1.1.3.15), encoded by k141_111_260. Rhea 25311, 25312; KEGG R00475; MetaNetX MNXR100338.
- (R)-3-Hydroxybutyryl-CoA <-> Crotonoyl-CoA + H2O in the cytosol. (3R)-3-Hydroxybutanoyl-CoA hydro-lyase (EC 4.2.1.55), encoded by k141_111_74 or k141_37_240. MetaNetX MNXR94890.